Nucleotide Salvage Pathway in Wolbachia endosymbiont of Onchocerca ochengi wOo
Subsystem of EMBL GEMs Wolbachia endosymbiont of Onchocerca ochengi wOo, a genome-scale metabolic model of Wolbachia endosymbiont of Onchocerca ochengi wOo. It holds 32 reactions and 12 genes.
The model file names no subsystems; reactions are grouped by the subsystem or pathway that their identifiers have in BiGG, VMH, KEGG or MetaCyc, so a group may be only a fragment of its pathway.

reaction | equation | compartment | EC | gene rule | PMID
Adenylate kinase | AMP + ATP <-> 2 ADP | cytosol | 2.7.4.3 | WP_014869286.1 | -
Adentylate kinase (GTP) | AMP + GTP <-> ADP + GDP | cytosol | 2.7.4.4 | WP_014869286.1 | -
Adentylate kinase (ITP) | AMP + ITP <-> ADP + IDP | cytosol | - | WP_014869286.1 | -
AMP nucleosidase | AMP + H2O -> Adenine + Alpha-D-Ribose 5-phosphate | cytosol | 3.2.2.4 | - | -
Adenine deaminase | Adenine + H+ + H2O -> Hypoxanthine + Ammonium | cytosol | 3.5.4.2 | - | -
Cytidylate kinase (CMP) | ATP + CMP <-> ADP + CDP | cytosol | 2.7.4.25 | WP_014869263.1 | -
Nucleoside-diphosphate kinase (ATP:CDP) | ATP + CDP <-> ADP + CTP | cytosol | 2.7.4.6 | WP_014869043.1 or WP_014869286.1 | -
Ribonucleoside-diphosphate reductase (CDP) | CDP + Reduced thioredoxin -> DCDP + H2O + Oxidized thioredoxin | cytosol | 1.17.4.1 | WP_014868816.1 or (WP_014868731.1 and WP_014868819.1) | -
Cytidylate kinase (dCMP) | ATP + DCMP <-> ADP + DCDP | cytosol | 2.7.4.25 | WP_014869263.1 | -
Nucleoside-diphosphate kinase (ATP:dCDP) | ATP + DCDP <-> ADP + DCTP | cytosol | 2.7.4.6 | WP_014869043.1 or WP_014869286.1 | -
DCTP deaminase | DCTP + H+ + H2O -> DUTP + Ammonium | cytosol | 3.5.4.13 | WP_014869015.1 | -
DUTP diphosphatase | DUTP + H2O -> DUMP + H+ + Diphosphate | cytosol | 3.6.1.23 | WP_014868969.1 | -
Uridylate kinase (dUMP) | ATP + DUMP <-> ADP + DUDP | cytosol | 2.7.4.9 | WP_014868854.1 or WP_014869263.1 | -
Nucleoside-diphosphate kinase (ATP:dUDP) | ATP + DUDP <-> ADP + DUTP | cytosol | 2.7.4.6 | WP_014869043.1 or WP_014869286.1 | -
Deoxyadenylate kinase | ATP + DAMP <-> ADP + DADP | cytosol | 2.7.4.3 | WP_014869254.1 or WP_014869286.1 | -
Nucleoside-diphosphate kinase (ATP:dADP) | ATP + DADP <-> ADP + DATP | cytosol | 2.7.4.6 | WP_014869043.1 or WP_014869286.1 | -
Deoxyguanylate kinase (dGMP:ATP) | ATP + DGMP <-> ADP + DGDP | cytosol | 2.7.4.8 | WP_014868682.1 | -
Nucleoside-diphosphate kinase (ATP:dGDP) | ATP + DGDP <-> ADP + DGTP | cytosol | 2.7.4.6 | WP_014869043.1 or WP_014869286.1 | -
Nucleoside triphosphate tripolyhydrolase | DGTP + H2O -> Deoxyguanosine + Inorganic triphosphate | cytosol | 3.1.5.1 | WP_014869135.1 | -
Purine-nucleoside phosphorylase (Deoxyguanosine) | Deoxyguanosine + Phosphate <-> 2-Deoxy-D-ribose 1-phosphate + Guanine | cytosol | 2.4.2.4 | - | -
DTMP kinase | ATP + DTMP <-> ADP + DTDP | cytosol | 2.7.4.9 | WP_014868854.1 | -
Nucleoside-diphosphate kinase (ATP:dTDP) | ATP + DTDP <-> ADP + DTTP | cytosol | 2.7.4.6 | WP_014869043.1 or WP_014869286.1 | -
Guanylate kinase (GMP:ATP) | ATP + GMP <-> ADP + GDP | cytosol | 2.7.4.8 | WP_014868682.1 | -
Nucleoside-diphosphate kinase (ATP:GDP) | ATP + GDP <-> ADP + GTP | cytosol | 2.7.4.6 | WP_014869043.1 or WP_014869286.1 | -
Nucleoside-diphosphate kinase (ATP:UDP) | ATP + UDP <-> ADP + UTP | cytosol | 2.7.4.6 | WP_014869043.1 or WP_014869286.1 | -
5'-nucleotidase (AMP) | AMP + H2O -> Adenosine + Phosphate | cytosol | 3.1.3.5 | - | -
Adenosine kinase | Adenosine + ATP -> ADP + AMP + H+ | cytosol | 2.7.1.74 | WP_014869286.1 | -
5'-nucleotidase (dGMP) | DGMP + H2O -> Deoxyguanosine + Phosphate | cytosol | 3.1.3.89 | - | -
Ribonucleoside-diphosphate reductase (ADP) | ADP + Reduced thioredoxin -> DADP + H2O + Oxidized thioredoxin | cytosol | 1.17.4.1 | WP_014868816.1 or (WP_014868731.1 and WP_014868819.1) | -
Ribonucleoside-diphosphate reductase (GDP) | GDP + Reduced thioredoxin -> DGDP + H2O + Oxidized thioredoxin | cytosol | 1.17.4.1 | WP_014868816.1 or (WP_014868731.1 and WP_014868819.1) | -
Ribonucleoside-diphosphate reductase (UDP) | Reduced thioredoxin + UDP -> DUDP + H2O + Oxidized thioredoxin | cytosol | 1.17.4.1 | WP_014868816.1 or (WP_014868731.1 and WP_014868819.1) | -
UMP kinase | ATP + UMP <-> ADP + UDP | cytosol | 2.7.4.4 | WP_014869263.1 | -

Genes: WP_014869286.1, WP_014869263.1, WP_014869254.1, WP_014869015.1, WP_014868682.1, WP_014868854.1, WP_014868969.1, WP_014869043.1, WP_014869135.1, WP_014868816.1, WP_014868731.1, WP_014868819.1